One subsystem of Gut microbiome atlas model msp_0236, a genome-scale metabolic model of [Eubacterium] ventriosum (metagenomic species pangenome msp_0236): 7 reactions.
The model file names no subsystems; reactions are grouped by the subsystem or pathway that their identifiers have in BiGG, VMH, KEGG or MetaCyc, so a group may be only a fragment of its pathway.

- H2O + 3-Fumarylpyruvate -> Pyruvate + H+ + Fumarate in the cytosol. 3-Fumarylpyruvate acylhydrolase (EC 3.7.1.5), no gene assigned.
- H2O + Fumarylacetoacetate -> H+ + Fumarate + Acetoacetate in the cytosol. 4-Fumarylacetoacetate fumarylhydrola (EC 3.7.1.2), no gene assigned.
- ATP + CoA + H+ + 4-Hydroxyphenylacetate -> PPi + AMP + 4-Hydroxyphenylacetyl-CoA in the cytosol. 4-Hydroxyphenylacetate:CoA ligase (AMP-forming) (EC 6.2.1.30, 6.2.1.-), no gene assigned.
- 5-Carboxymethyl-2-hydroxymuconate -> 5-Carboxy-2-oxohept-3-enedioate in the cytosol. 5-Carboxymethyl-2-hydroxymuconate (EC 5.3.3.10), no gene assigned.
- H+ + 5-Carboxy-2-oxohept-3-enedioate -> CO2 + 2-Hydroxyhepta-2,4-dienedioate in the cytosol. 5-Oxopent-3-ene-1,2,5-tricarboxylate carboxy-lyase (EC 4.1.1.68), no gene assigned.
- 2-Hydroxyhepta-2,4-dienedioate -> 2-Oxohept-3-enedioate in the cytosol. rxn02885 (EC 5.3.3.-), no gene assigned.
- NADH + H+ + 3,4-Dihydroxymandelaldehyde -> NAD + 3,4-Dihydroxyphenylethyleneglycol in the cytosol. 3,4-Dihydroxyphenylethyleneglycol:NAD+ oxidoreductase (EC 1.1.1.1), no gene assigned.

Subsystem: Tyrosine metabolism